A KEGG organism pathway
Organism: Neisseria chenwenguii (Prokaryotes > Bacteria > Betaproteobacteria > Neisseria) (part 1 of 2)
The steps and any description are KEGG's general ones. This genome's genes are matched to them by orthology.

## Reaction sequence 1
(1) Pyruvate <=> (S)-2-Acetolactate. (S)-2-Acetolactate + CO2 <=> 2 Pyruvate (R00226, EC 2.2.1.6). Catalysed by acetolactate synthase I/II/III large subunit: ilvB (BG910_09165); acetolactate synthase I/III small subunit: BG910_09170.
(2) (S)-2-Acetolactate <=> 3-Hydroxy-3-methyl-2-oxobutanoic acid (R05071, EC 1.1.1.86). Catalysed by ketol-acid reductoisomerase: BG910_09180.
(3) 3-Hydroxy-3-methyl-2-oxobutanoic acid <=> (R)-2,3-Dihydroxy-3-methylbutanoate. (R)-2,3-Dihydroxy-3-methylbutanoate + NADP+ <=> 3-Hydroxy-3-methyl-2-oxobutanoic acid + NADPH + H+ (R04440, EC 1.1.1.86). Catalysed by ketol-acid reductoisomerase: BG910_09180.
Alternative to steps 2-3: (S)-2-Acetolactate => (R)-2,3-Dihydroxy-3-methylbutanoate. (R)-2,3-Dihydroxy-3-methylbutanoate + NADP+ <=> (S)-2-Acetolactate + NADPH + H+ (R04439, EC 1.1.1.86). Catalysed by ketol-acid reductoisomerase: BG910_09180.
(4) (R)-2,3-Dihydroxy-3-methylbutanoate <=> 3-Methyl-2-oxobutanoic acid. (R)-2,3-Dihydroxy-3-methylbutanoate <=> 3-Methyl-2-oxobutanoic acid + H2O (R04441, EC 4.2.1.9). Catalysed by dihydroxy-acid dehydratase: BG910_10285.
(5) 3-Methyl-2-oxobutanoic acid <=> L-Valine. L-Valine + 2-Oxoglutarate <=> 3-Methyl-2-oxobutanoic acid + L-Glutamate (R01214, EC 2.6.1.42). Catalysed by branched-chain amino acid aminotransferase: BG910_08135.
(6) New starting compound: 2-Oxobutanoate <=> (S)-2-Aceto-2-hydroxybutanoate. Pyruvate + 2-Oxobutanoate <=> (S)-2-Aceto-2-hydroxybutanoate + CO2 (R08648, EC 2.2.1.6). Catalysed by acetolactate synthase I/II/III large subunit: ilvB; acetolactate synthase I/III small subunit: BG910_09170.
(7) (S)-2-Aceto-2-hydroxybutanoate <=> (R)-3-Hydroxy-3-methyl-2-oxopentanoate (R05069, EC 1.1.1.86). Catalysed by ketol-acid reductoisomerase: BG910_09180.
(8) (R)-3-Hydroxy-3-methyl-2-oxopentanoate <=> (R)-2,3-Dihydroxy-3-methylpentanoate. (R)-2,3-Dihydroxy-3-methylpentanoate + NADP+ <=> (R)-3-Hydroxy-3-methyl-2-oxopentanoate + NADPH + H+ (R05068, EC 1.1.1.86). Catalysed by ketol-acid reductoisomerase: BG910_09180.
(9) (R)-2,3-Dihydroxy-3-methylpentanoate <=> (S)-3-Methyl-2-oxopentanoic acid. (R)-2,3-Dihydroxy-3-methylpentanoate <=> (S)-3-Methyl-2-oxopentanoic acid + H2O (R05070, EC 4.2.1.9). Catalysed by dihydroxy-acid dehydratase: BG910_10285.
(10) (S)-3-Methyl-2-oxopentanoic acid <=> L-Isoleucine. L-Isoleucine + 2-Oxoglutarate <=> (S)-3-Methyl-2-oxopentanoic acid + L-Glutamate (R02199, EC 2.6.1.42). Catalysed by branched-chain amino acid aminotransferase: BG910_08135.

## Reaction sequence 2 (genes listed for only part of it)
(1) 5-Phospho-alpha-D-ribose 1-diphosphate <=> 1-(5-Phospho-D-ribosyl)-ATP. 1-(5-Phospho-D-ribosyl)-ATP + Diphosphate <=> ATP + 5-Phospho-alpha-D-ribose 1-diphosphate (R01071, EC 2.4.2.17). Catalysed by ATP phosphoribosyltransferase: BG910_08410; ATP phosphoribosyltransferase regulatory subunit: BG910_02065.
(2) 1-(5-Phospho-D-ribosyl)-ATP <=> Phosphoribosyl-AMP. 1-(5-Phospho-D-ribosyl)-ATP + H2O <=> Phosphoribosyl-AMP + Diphosphate (R04035, EC 3.6.1.31). Catalysed by phosphoribosyl-ATP pyrophosphohydrolase: BG910_08350.
(3) Phosphoribosyl-AMP <=> 5-(5-Phospho-D-ribosylaminoformimino)-1-(5-phosphoribosyl)-imidazole-4-carboxamide. Phosphoribosyl-AMP + H2O <=> 5-(5-Phospho-D-ribosylaminoformimino)-1-(5-phosphoribosyl)-imidazole-4-carboxamide (R04037, EC 3.5.4.19). Catalysed by phosphoribosyl-AMP cyclohydrolase: BG910_08355.
(4) 5-(5-Phospho-D-ribosylaminoformimino)-1-(5-phosphoribosyl)-imidazole-4-carboxamide <=> N-(5'-Phospho-D-1'-ribulosylformimino)-5-amino-1-(5''-phospho-D-ribosyl)-4-imidazolecarboxamide (R04640, EC 5.3.1.16). Catalysed by phosphoribosylformimino-5-aminoimidazole carboxamide ribotide isomerase: hisA (BG910_08375).
(5) N-(5'-Phospho-D-1'-ribulosylformimino)-5-amino-1-(5''-phospho-D-ribosyl)-4-imidazolecarboxamide <=> D-erythro-1-(Imidazol-4-yl)glycerol 3-phosphate. N-(5'-Phospho-D-1'-ribulosylformimino)-5-amino-1-(5''-phospho-D-ribosyl)-4-imidazolecarboxamide + L-Glutamine <=> D-erythro-1-(Imidazol-4-yl)glycerol 3-phosphate + 1-(5'-Phosphoribosyl)-5-amino-4-imidazolecarboxamide + L-Glutamate (R04558, EC 4.3.2.10). Catalysed by imidazole glycerol-phosphate synthase subunit HisF: BG910_08360; imidazole glycerol-phosphate synthase subunit HisH: hisH (BG910_08380).
(6) D-erythro-1-(Imidazol-4-yl)glycerol 3-phosphate <=> 3-(Imidazol-4-yl)-2-oxopropyl phosphate. D-erythro-1-(Imidazol-4-yl)glycerol 3-phosphate <=> 3-(Imidazol-4-yl)-2-oxopropyl phosphate + H2O (R03457, EC 4.2.1.19). Catalysed by imidazoleglycerol-phosphate dehydratase: BG910_08485.
(7) 3-(Imidazol-4-yl)-2-oxopropyl phosphate <=> L-Histidinol phosphate. L-Histidinol phosphate + 2-Oxoglutarate <=> 3-(Imidazol-4-yl)-2-oxopropyl phosphate + L-Glutamate (R03243, EC 2.6.1.9). Catalysed by histidinol-phosphate aminotransferase: BG910_08490.
(8) L-Histidinol phosphate <=> L-Histidinol. Reaction R03013. No gene is listed for this step.
(9) L-Histidinol <=> L-Histidinal. L-Histidinol + NAD+ <=> L-Histidinal + NADH + H+ (R03012, EC 1.1.1.23). Catalysed by histidinol dehydrogenase: hisD (BG910_08395).
(10) L-Histidinal <=> L-Histidine. L-Histidinal + H2O + NAD+ <=> L-Histidine + NADH + H+ (R01163, EC 1.1.1.23). Catalysed by histidinol dehydrogenase: hisD.

## Reaction sequence 3
(1) L-Glutamate <=> L-Glutamyl-tRNA(Glu). tRNA(Glu) + L-Glutamate + ATP <=> L-Glutamyl-tRNA(Glu) + Diphosphate + AMP (R05578, EC 6.1.1.17). Catalysed by glutamyl-tRNA synthetase: BG910_05635.
(2) L-Glutamyl-tRNA(Glu) <=> (S)-4-Amino-5-oxopentanoate. L-Glutamyl-tRNA(Glu) + NADPH + H+ <=> (S)-4-Amino-5-oxopentanoate + tRNA(Glu) + NADP+ (R04109, EC 1.2.1.70). Catalysed by glutamyl-tRNA reductase: BG910_03930.
(3) (S)-4-Amino-5-oxopentanoate <=> 5-Aminolevulinate. 5-Aminolevulinate <=> (S)-4-Amino-5-oxopentanoate (R02272, EC 5.4.3.8). Catalysed by glutamate-1-semialdehyde 2,1-aminomutase: hemL (BG910_02910).
(4) 5-Aminolevulinate <=> Porphobilinogen. 2 5-Aminolevulinate <=> Porphobilinogen + 2 H2O (R00036, EC 4.2.1.24). Catalysed by porphobilinogen synthase: BG910_02125.
(5) Porphobilinogen <=> Hydroxymethylbilane. 4 Porphobilinogen + H2O <=> Hydroxymethylbilane + 4 Ammonia (R00084, EC 2.5.1.61). Catalysed by hydroxymethylbilane synthase: BG910_10355.
(6) Hydroxymethylbilane <=> Uroporphyrinogen III. Hydroxymethylbilane <=> Uroporphyrinogen III + H2O (R03165, EC 4.2.1.75). Catalysed by uroporphyrinogen III methyltransferase / synthase: BG910_00745.
(7) Uroporphyrinogen III <=> Coproporphyrinogen III. Uroporphyrinogen III <=> Coproporphyrinogen III + 4 CO2 (R03197, EC 4.1.1.37). Catalysed by uroporphyrinogen decarboxylase: BG910_00735.
(8) Coproporphyrinogen III <=> Protoporphyrinogen IX. Coproporphyrinogen III + 2 S-Adenosyl-L-methionine <=> Protoporphyrinogen IX + 2 CO2 + 2 L-Methionine + 2 5'-Deoxyadenosine (R06895, EC 1.3.98.3). Catalysed by oxygen-independent coproporphyrinogen III oxidase: hemN (BG910_07840).
(9) Protoporphyrinogen IX => Protoporphyrin. Protoporphyrinogen IX + 3 Acceptor <=> Protoporphyrin + 3 Reduced acceptor (R12605, EC 1.3.99.-). Catalysed by protoporphyrinogen IX oxidase: BG910_05705.
(10) Protoporphyrin <=> Heme. Protoporphyrin + Fe2+ <=> Heme + 2 H+ (R00310, EC 4.98.1.1). Catalysed by protoporphyrin/coproporphyrin ferrochelatase: BG910_08165.

## Reaction sequence 4
(1) L-Glutamyl-tRNA(Glu) <=> (S)-4-Amino-5-oxopentanoate. Reaction R04109 (BG910_03930), as in step 2 of reaction sequence 3.
(2) (S)-4-Amino-5-oxopentanoate <=> 5-Aminolevulinate. Reaction R02272 (hemL), as in step 3 of reaction sequence 3.
(3) 5-Aminolevulinate <=> Porphobilinogen. Reaction R00036 (BG910_02125), as in step 4 of reaction sequence 3.
(4) Porphobilinogen <=> Hydroxymethylbilane. Reaction R00084 (BG910_10355), as in step 5 of reaction sequence 3.
(5) Hydroxymethylbilane <=> Uroporphyrinogen III. Reaction R03165 (BG910_00745), as in step 6 of reaction sequence 3.
(6) Uroporphyrinogen III <=> Precorrin 2. 2 S-Adenosyl-L-methionine + Uroporphyrinogen III <=> 2 S-Adenosyl-L-homocysteine + Precorrin 2 (R03194, EC 2.1.1.107). Catalysed by uroporphyrin-III C-methyltransferase / precorrin-2 dehydrogenase / sirohydrochlorin ferrochelatase: cobA (BG910_00145); uroporphyrinogen III methyltransferase / synthase: BG910_00745.
(7) Precorrin 2 <=> Sirohydrochlorin. Precorrin 2 + NAD+ <=> Sirohydrochlorin + NADH + H+ (R03947, EC 1.3.1.76). Catalysed by uroporphyrin-III C-methyltransferase / precorrin-2 dehydrogenase / sirohydrochlorin ferrochelatase: cobA.
(8) Sirohydrochlorin <=> Siroheme. Siroheme + 2 H+ <=> Fe2+ + Sirohydrochlorin (R02864, EC 4.99.1.4). Catalysed by uroporphyrin-III C-methyltransferase / precorrin-2 dehydrogenase / sirohydrochlorin ferrochelatase: cobA.

## Reaction sequence 5
(1) Phosphoenolpyruvate + D-Erythrose 4-phosphate <=> 2-Dehydro-3-deoxy-D-arabino-heptonate 7-phosphate. Phosphoenolpyruvate + D-Erythrose 4-phosphate + H2O <=> 2-Dehydro-3-deoxy-D-arabino-heptonate 7-phosphate + Orthophosphate (R01826, EC 2.5.1.54). Catalysed by 3-deoxy-7-phosphoheptulonate synthase: BG910_07430.
(2) 2-Dehydro-3-deoxy-D-arabino-heptonate 7-phosphate <=> 3-Dehydroquinate. 2-Dehydro-3-deoxy-D-arabino-heptonate 7-phosphate <=> 3-Dehydroquinate + Orthophosphate (R03083, EC 4.2.3.4). Catalysed by 3-dehydroquinate synthase: BG910_02970.
(3) 3-Dehydroquinate <=> 3-Dehydroshikimate. 3-Dehydroquinate <=> 3-Dehydroshikimate + H2O (R03084, EC 4.2.1.10). Catalysed by 3-dehydroquinate dehydratase I: BG910_00525.
(4) 3-Dehydroshikimate <=> Shikimate. Shikimate + NADP+ <=> 3-Dehydroshikimate + NADPH + H+ (R02413, EC 1.1.1.25). Catalysed by shikimate dehydrogenase: BG910_08700.
(5) Shikimate <=> Shikimate 3-phosphate. ATP + Shikimate <=> ADP + Shikimate 3-phosphate (R02412, EC 2.7.1.71). Catalysed by shikimate kinase: BG910_02965.
(6) Shikimate 3-phosphate <=> 5-O-(1-Carboxyvinyl)-3-phosphoshikimate. Phosphoenolpyruvate + Shikimate 3-phosphate <=> Orthophosphate + 5-O-(1-Carboxyvinyl)-3-phosphoshikimate (R03460, EC 2.5.1.19). Catalysed by 3-phosphoshikimate 1-carboxyvinyltransferase: aroA (BG910_09650).
(7) 5-O-(1-Carboxyvinyl)-3-phosphoshikimate <=> Chorismate. 5-O-(1-Carboxyvinyl)-3-phosphoshikimate <=> Chorismate + Orthophosphate (R01714, EC 4.2.3.5). Catalysed by chorismate synthase: BG910_08480.

## Reaction sequence 6
(1) Chorismate <=> Anthranilate. Chorismate + Ammonia <=> Anthranilate + Pyruvate + H2O (R00985, EC 4.1.3.27). Catalysed by anthranilate synthase component I: BG910_11925; anthranilate synthase component II: BG910_02170. Alternatively: Chorismate + L-Glutamine <=> Anthranilate + Pyruvate + L-Glutamate (R00986, EC 4.1.3.27). Catalysed by anthranilate synthase component I: BG910_11925; anthranilate synthase component II: BG910_02170.
(2) Anthranilate <=> N-(5-Phospho-D-ribosyl)anthranilate. N-(5-Phospho-D-ribosyl)anthranilate + Diphosphate <=> Anthranilate + 5-Phospho-alpha-D-ribose 1-diphosphate (R01073, EC 2.4.2.18). Catalysed by anthranilate phosphoribosyltransferase: trpD (BG910_02175).
(3) N-(5-Phospho-D-ribosyl)anthranilate <=> 1-(2-Carboxyphenylamino)-1-deoxy-D-ribulose 5-phosphate (R03509, EC 5.3.1.24). Catalysed by phosphoribosylanthranilate isomerase: BG910_10715.
(4) 1-(2-Carboxyphenylamino)-1-deoxy-D-ribulose 5-phosphate <=> Indoleglycerol phosphate. 1-(2-Carboxyphenylamino)-1-deoxy-D-ribulose 5-phosphate <=> Indoleglycerol phosphate + CO2 + H2O (R03508, EC 4.1.1.48). Catalysed by indole-3-glycerol phosphate synthase: BG910_04375.
(5) Indoleglycerol phosphate <=> L-Tryptophan. L-Serine + Indoleglycerol phosphate <=> L-Tryptophan + D-Glyceraldehyde 3-phosphate + H2O (R02722, EC 4.2.1.20). Catalysed by tryptophan synthase alpha chain: BG910_02255; tryptophan synthase beta chain: trpB (BG910_11390).

## Reaction sequence 7
(1) L-Aspartate <=> 4-Phospho-L-aspartate. ATP + L-Aspartate <=> ADP + 4-Phospho-L-aspartate (R00480, EC 2.7.2.4). Catalysed by aspartate kinase: BG910_11400.
(2) 4-Phospho-L-aspartate <=> L-Aspartate 4-semialdehyde. L-Aspartate 4-semialdehyde + Orthophosphate + NADP+ <=> 4-Phospho-L-aspartate + NADPH + H+ (R02291, EC 1.2.1.11). Catalysed by aspartate-semialdehyde dehydrogenase: asd (BG910_05075).
(3) L-Aspartate 4-semialdehyde <=> L-Homoserine. L-Homoserine + NAD+ <=> L-Aspartate 4-semialdehyde + NADH + H+ (R01773, EC 1.1.1.3). Catalysed by homoserine dehydrogenase: BG910_00300. Alternatively: L-Homoserine + NADP+ <=> L-Aspartate 4-semialdehyde + NADPH + H+ (R01775, EC 1.1.1.3). Catalysed by homoserine dehydrogenase: BG910_00300.
(4) L-Homoserine <=> O-Phospho-L-homoserine. ATP + L-Homoserine <=> ADP + O-Phospho-L-homoserine (R01771, EC 2.7.1.39). Catalysed by homoserine kinase type II: thrB (BG910_07585).
(5) O-Phospho-L-homoserine <=> L-Threonine. O-Phospho-L-homoserine + H2O <=> L-Threonine + Orthophosphate (R01466, EC 4.2.3.1). Catalysed by threonine synthase: BG910_00405.

## Reaction sequence 8
(1) 3-Methyl-2-oxobutanoic acid + Acetyl-CoA <=> alpha-Isopropylmalate. alpha-Isopropylmalate + CoA <=> Acetyl-CoA + 3-Methyl-2-oxobutanoic acid + H2O (R01213, EC 2.3.3.13). Catalysed by 2-isopropylmalate synthase: BG910_10265.
(2) alpha-Isopropylmalate <=> (2R,3S)-3-Isopropylmalate. alpha-Isopropylmalate <=> 2-Isopropylmaleate + H2O (R03968, EC 4.2.1.33). Catalysed by 3-isopropylmalate/(R)-2-methylmalate dehydratase large subunit: leuC (BG910_10050); 3-isopropylmalate/(R)-2-methylmalate dehydratase small subunit: leuD (BG910_10030). Then: (2R,3S)-3-Isopropylmalate <=> 2-Isopropylmaleate + H2O (R04001, EC 4.2.1.33). Catalysed by 3-isopropylmalate/(R)-2-methylmalate dehydratase large subunit: leuC; 3-isopropylmalate/(R)-2-methylmalate dehydratase small subunit: leuD.
(3) (2R,3S)-3-Isopropylmalate => 4-Methyl-2-oxopentanoate. (2R,3S)-3-Isopropylmalate + NAD+ <=> (2S)-2-Isopropyl-3-oxosuccinate + NADH + H+ (R04426, EC 1.1.1.85). Catalysed by 3-isopropylmalate dehydrogenase: leuB (BG910_10020). Then: 4-Methyl-2-oxopentanoate + CO2 <=> (2S)-2-Isopropyl-3-oxosuccinate (R01652). Non-enzymatic.

## Reaction sequence 9
(1) D-Glucose 1-phosphate <=> dTDP-glucose. dTTP + D-Glucose 1-phosphate <=> Diphosphate + dTDP-glucose (R02328, EC 2.7.7.24). Catalysed by glucose-1-phosphate thymidylyltransferase: rfbA (BG910_07075).
(2) dTDP-glucose <=> dTDP-4-oxo-6-deoxy-D-glucose. dTDP-glucose <=> dTDP-4-oxo-6-deoxy-D-glucose + H2O (R06513, EC 4.2.1.46). Catalysed by dTDP-glucose 4,6-dehydratase: BG910_07080.
(3) dTDP-4-oxo-6-deoxy-D-glucose <=> dTDP-4-dehydro-beta-L-rhamnose (R06514, EC 5.1.3.13). Catalysed by dTDP-4-dehydrorhamnose 3,5-epimerase: rfbC (BG910_07070).
(4) dTDP-4-dehydro-beta-L-rhamnose <=> dTDP-L-rhamnose. dTDP-L-rhamnose + NADP+ <=> dTDP-4-dehydro-beta-L-rhamnose + NADPH + H+ (R02777, EC 1.1.1.133). Catalysed by dTDP-4-dehydrorhamnose reductase: rfbD (BG910_09605).

## Reaction sequence 10
(1) Chorismate <=> Prephenate (R01715, EC 5.4.99.5). Catalysed by chorismate mutase / prephenate dehydratase: pheA (BG910_03160).
(2) Prephenate <=> Phenylpyruvate. Prephenate <=> Phenylpyruvate + H2O + CO2 (R01373, EC 4.2.1.51). Catalysed by chorismate mutase / prephenate dehydratase: pheA.
(3) Phenylpyruvate <=> L-Phenylalanine. L-Phenylalanine + 2-Oxoglutarate <=> Phenylpyruvate + L-Glutamate (R00694, EC 2.6.1.1, 2.6.1.57, 2.6.1.9). Catalysed by aspartate aminotransferase: BG910_02715; histidinol-phosphate aminotransferase: BG910_08490; aromatic-amino-acid transaminase: BG910_09080.

## Reaction sequence 11
(1) L-Serine <=> O-Acetyl-L-serine. L-Serine + Acetyl-CoA <=> O-Acetyl-L-serine + CoA (R00586, EC 2.3.1.30). Catalysed by serine O-acetyltransferase: cysE (BG910_09780).
(2) O-Acetyl-L-serine + Hydrogen sulfide <=> L-Cysteine. O-Acetyl-L-serine + Hydrogen sulfide <=> L-Cysteine + Acetate (R00897, EC 2.5.1.47). Catalysed by cysteine synthase: cysK (BG910_01980).

## Reaction sequence 12 (genes listed for only part of it)
(1) GTP <=> 2,5-Diamino-6-(5-phospho-D-ribosylamino)pyrimidin-4(3H)-one. GTP + 4 H2O <=> Formate + 2,5-Diamino-6-(5-phospho-D-ribosylamino)pyrimidin-4(3H)-one + 2 Orthophosphate (R00425, EC 3.5.4.25). Catalysed by GTP cyclohydrolase II: ribA (BG910_10670); 3,4-dihydroxy 2-butanone 4-phosphate synthase / GTP cyclohydrolase II: ribB (BG910_00780).
(2) 2,5-Diamino-6-(5-phospho-D-ribosylamino)pyrimidin-4(3H)-one <=> 5-Amino-6-(5'-phosphoribosylamino)uracil. 2,5-Diamino-6-(5-phospho-D-ribosylamino)pyrimidin-4(3H)-one + H2O <=> 5-Amino-6-(5'-phosphoribosylamino)uracil + Ammonia (R03459, EC 3.5.4.26). Catalysed by diaminohydroxyphosphoribosylaminopyrimidine deaminase / 5-amino-6-(5-phosphoribosylamino)uracil reductase: ribD (BG910_02990).
(3) 5-Amino-6-(5'-phosphoribosylamino)uracil <=> 5-Amino-6-(5'-phospho-D-ribitylamino)uracil. 5-Amino-6-(5'-phospho-D-ribitylamino)uracil + NADP+ <=> 5-Amino-6-(5'-phosphoribosylamino)uracil + NADPH + H+ (R03458, EC 1.1.1.193). Catalysed by diaminohydroxyphosphoribosylaminopyrimidine deaminase / 5-amino-6-(5-phosphoribosylamino)uracil reductase: ribD.
(4) 5-Amino-6-(5'-phospho-D-ribitylamino)uracil <=> 5-Amino-6-(1-D-ribitylamino)uracil. Reaction R07280. No gene is listed for this step.
(5) New starting compound: D-Ribulose 5-phosphate <=> L-3,4-Dihydroxybutan-2-one 4-phosphate. D-Ribulose 5-phosphate <=> L-3,4-Dihydroxybutan-2-one 4-phosphate + Formate (R07281, EC 4.1.99.12). Catalysed by 3,4-dihydroxy 2-butanone 4-phosphate synthase / GTP cyclohydrolase II: ribB.
(6) 5-Amino-6-(1-D-ribitylamino)uracil + L-3,4-Dihydroxybutan-2-one 4-phosphate <=> 6,7-Dimethyl-8-(D-ribityl)lumazine. 5-Amino-6-(1-D-ribitylamino)uracil + L-3,4-Dihydroxybutan-2-one 4-phosphate <=> 6,7-Dimethyl-8-(D-ribityl)lumazine + 2 H2O + Orthophosphate (R04457, EC 2.5.1.78). Catalysed by 6,7-dimethyl-8-ribityllumazine synthase: BG910_11175.
(7) 6,7-Dimethyl-8-(D-ribityl)lumazine <=> Riboflavin. 2 6,7-Dimethyl-8-(D-ribityl)lumazine <=> Riboflavin + 5-Amino-6-(1-D-ribitylamino)uracil (R00066, EC 2.5.1.9). Catalysed by riboflavin synthase: BG910_00540.
(8) Riboflavin <=> FMN. ATP + Riboflavin <=> ADP + FMN (R00549, EC 2.7.1.26). Catalysed by riboflavin kinase / FMN adenylyltransferase: ribF (BG910_04320).
(9) FMN <=> FAD. ATP + FMN <=> Diphosphate + FAD (R00161, EC 2.7.7.2). Catalysed by riboflavin kinase / FMN adenylyltransferase: ribF.

## Reaction sequence 13 (genes listed for only part of it)
(1) D-Glyceraldehyde 3-phosphate + Pyruvate <=> 1-Deoxy-D-xylulose 5-phosphate. Pyruvate + D-Glyceraldehyde 3-phosphate <=> 1-Deoxy-D-xylulose 5-phosphate + CO2 (R05636, EC 2.2.1.7). Catalysed by 1-deoxy-D-xylulose-5-phosphate synthase: BG910_03965.
(2) 1-Deoxy-D-xylulose 5-phosphate <=> 2-C-Methyl-D-erythritol 4-phosphate. 2-C-Methyl-D-erythritol 4-phosphate + NADP+ <=> 1-Deoxy-D-xylulose 5-phosphate + NADPH + H+ (R05688, EC 1.1.1.267). Catalysed by 1-deoxy-D-xylulose-5-phosphate reductoisomerase: BG910_05245.
(3) 2-C-Methyl-D-erythritol 4-phosphate <=> 4-(Cytidine 5'-diphospho)-2-C-methyl-D-erythritol. 2-C-Methyl-D-erythritol 4-phosphate + CTP <=> 4-(Cytidine 5'-diphospho)-2-C-methyl-D-erythritol + Diphosphate (R05633, EC 2.7.7.60). Catalysed by 2-C-methyl-D-erythritol 4-phosphate cytidylyltransferase: BG910_00900.
(4) 4-(Cytidine 5'-diphospho)-2-C-methyl-D-erythritol <=> 2-Phospho-4-(cytidine 5'-diphospho)-2-C-methyl-D-erythritol. 4-(Cytidine 5'-diphospho)-2-C-methyl-D-erythritol + ATP <=> 2-Phospho-4-(cytidine 5'-diphospho)-2-C-methyl-D-erythritol + ADP (R05634, EC 2.7.1.148). Catalysed by 4-diphosphocytidyl-2-C-methyl-D-erythritol kinase: BG910_10740.
(5) 2-Phospho-4-(cytidine 5'-diphospho)-2-C-methyl-D-erythritol <=> 2-C-Methyl-D-erythritol 2,4-cyclodiphosphate. 2-Phospho-4-(cytidine 5'-diphospho)-2-C-methyl-D-erythritol <=> 2-C-Methyl-D-erythritol 2,4-cyclodiphosphate + CMP (R05637, EC 4.6.1.12). Catalysed by 2-C-methyl-D-erythritol 2,4-cyclodiphosphate synthase: BG910_00895.
(6) 2-C-Methyl-D-erythritol 2,4-cyclodiphosphate <=> 1-Hydroxy-2-methyl-2-butenyl 4-diphosphate. 2-C-Methyl-D-erythritol 2,4-cyclodiphosphate + 2 Reduced ferredoxin <=> 1-Hydroxy-2-methyl-2-butenyl 4-diphosphate + H2O + 2 Oxidized ferredoxin (R08689, EC 1.17.7.1). Catalysed by (E)-4-hydroxy-3-methylbut-2-enyl-diphosphate synthase: BG910_11885. Alternatively: 1-Hydroxy-2-methyl-2-butenyl 4-diphosphate + H2O + Oxidized flavodoxin <=> 2-C-Methyl-D-erythritol 2,4-cyclodiphosphate + Reduced flavodoxin (R10859, EC 1.17.7.3). Catalysed by (E)-4-hydroxy-3-methylbut-2-enyl-diphosphate synthase: BG910_11885.
(7) 1-Hydroxy-2-methyl-2-butenyl 4-diphosphate <=> Isopentenyl diphosphate. 1-Hydroxy-2-methyl-2-butenyl 4-diphosphate + 2 Reduced ferredoxin + 2 H+ <=> Isopentenyl diphosphate + 2 Oxidized ferredoxin + H2O (R05884, EC 1.17.7.4). Catalysed by 4-hydroxy-3-methylbut-2-en-1-yl diphosphate reductase: BG910_03560.
(8) Isopentenyl diphosphate <=> Dimethylallyl diphosphate. Reaction R01123. No gene is listed for this step.

## Reaction sequence 14 (genes listed for only part of it)
(1) L-Aspartate <=> 4-Phospho-L-aspartate. Reaction R00480 (BG910_11400), as in step 1 of reaction sequence 7.
(2) 4-Phospho-L-aspartate <=> L-Aspartate 4-semialdehyde. Reaction R02291 (asd), as in step 2 of reaction sequence 7.
(3) L-Aspartate 4-semialdehyde <=> (2S,4S)-4-Hydroxy-2,3,4,5-tetrahydrodipicolinate. L-Aspartate 4-semialdehyde + Pyruvate <=> (2S,4S)-4-Hydroxy-2,3,4,5-tetrahydrodipicolinate + H2O (R10147, EC 4.3.3.7). Catalysed by 4-hydroxy-tetrahydrodipicolinate synthase: BG910_10915.
(4) (2S,4S)-4-Hydroxy-2,3,4,5-tetrahydrodipicolinate <=> 2,3,4,5-Tetrahydrodipicolinate. 2,3,4,5-Tetrahydrodipicolinate + NAD+ + H2O <=> (2S,4S)-4-Hydroxy-2,3,4,5-tetrahydrodipicolinate + NADH + H+ (R04198, EC 1.17.1.8). Catalysed by 4-hydroxy-tetrahydrodipicolinate reductase: BG910_06745. Alternatively: 2,3,4,5-Tetrahydrodipicolinate + NADP+ + H2O <=> (2S,4S)-4-Hydroxy-2,3,4,5-tetrahydrodipicolinate + NADPH + H+ (R04199, EC 1.17.1.8). Catalysed by 4-hydroxy-tetrahydrodipicolinate reductase: BG910_06745.
(5) 2,3,4,5-Tetrahydrodipicolinate <=> LL-2,6-Diaminoheptanedioate. Reaction R07613. No gene is listed for this step.
(6) LL-2,6-Diaminoheptanedioate <=> meso-2,6-Diaminoheptanedioate (R02735, EC 5.1.1.7). Catalysed by diaminopimelate epimerase: BG910_01990.
(7) meso-2,6-Diaminoheptanedioate <=> L-Lysine. meso-2,6-Diaminoheptanedioate <=> L-Lysine + CO2 (R00451, EC 4.1.1.20). Catalysed by diaminopimelate decarboxylase: lysA (BG910_08065).

## Reaction sequence 15 (genes listed for only part of it)
(1) Chorismate <=> 4-Hydroxybenzoate. Reaction R01302. No gene is listed for this step.
(2) 4-Hydroxybenzoate + all-trans-Polyprenyl diphosphate <=> 4-Hydroxy-3-polyprenylbenzoate. all-trans-Polyprenyl diphosphate + 4-Hydroxybenzoate <=> 4-Hydroxy-3-polyprenylbenzoate + Diphosphate (R05000, EC 2.5.1.39). Catalysed by 4-hydroxybenzoate polyprenyltransferase: BG910_10920.
(3) 4-Hydroxy-3-polyprenylbenzoate <=> 2-Polyprenylphenol. 2-Polyprenylphenol + CO2 <=> 4-Hydroxy-3-polyprenylbenzoate (R04985, EC 4.1.1.98). Catalysed by 4-hydroxy-3-polyprenylbenzoate decarboxylase: BG910_08720; flavin prenyltransferase: BG910_03430.
(4) 2-Polyprenylphenol <=> 2-Polyprenyl-6-hydroxyphenol. 2-Polyprenylphenol + Prephenate + Acceptor <=> 2-Polyprenyl-6-hydroxyphenol + Phenylpyruvate + CO2 + Reduced acceptor (R13439, EC 1.97.1.15). Catalysed by 2-(all-trans-polyprenyl)phenol 6-hydroxylase (prephenate) UbiU: BG910_04575; 2-(all-trans-polyprenyl)phenol 6-hydroxylase (prephenate) UbiV: BG910_04570.
(5) 2-Polyprenyl-6-hydroxyphenol <=> 2-Polyprenyl-6-methoxyphenol. 2-Polyprenyl-6-hydroxyphenol + S-Adenosyl-L-methionine <=> 2-Polyprenyl-6-methoxyphenol + S-Adenosyl-L-homocysteine (R08769, EC 2.1.1.222). Catalysed by 2-polyprenyl-6-hydroxyphenyl methylase / 3-demethylubiquinone-9 3-methyltransferase: BG910_03890.
(6) 2-Polyprenyl-6-methoxyphenol <=> 2-Methoxy-6-all-trans-polyprenyl-1,4-benzoquinol. 2-Polyprenyl-6-methoxyphenol + Prephenate + Acceptor <=> 2-Methoxy-6-all-trans-polyprenyl-1,4-benzoquinol + Phenylpyruvate + CO2 + Reduced acceptor (R13440, EC 1.97.1.15). Catalysed by 2-(all-trans-polyprenyl)phenol 6-hydroxylase (prephenate) UbiU: BG910_04575; 2-(all-trans-polyprenyl)phenol 6-hydroxylase (prephenate) UbiV: BG910_04570.
(7) 2-Methoxy-6-all-trans-polyprenyl-1,4-benzoquinol <=> 5-Methoxy-2-methyl-3-(all-trans-polyprenyl)benzene-1,4-diol. S-Adenosyl-L-methionine + 2-Methoxy-6-all-trans-polyprenyl-1,4-benzoquinol <=> S-Adenosyl-L-homocysteine + 5-Methoxy-2-methyl-3-(all-trans-polyprenyl)benzene-1,4-diol (R09737, EC 2.1.1.201). Catalysed by demethylmenaquinone methyltransferase / 2-methoxy-6-polyprenyl-1,4-benzoquinol methylase: BG910_00720.
(8) 5-Methoxy-2-methyl-3-(all-trans-polyprenyl)benzene-1,4-diol <=> 3-Demethylubiquinol. 5-Methoxy-2-methyl-3-(all-trans-polyprenyl)benzene-1,4-diol + Prephenate + Acceptor <=> 3-Demethylubiquinol + Phenylpyruvate + CO2 + Reduced acceptor (R13441, EC 1.97.1.15). Catalysed by 2-(all-trans-polyprenyl)phenol 6-hydroxylase (prephenate) UbiU: BG910_04575; 2-(all-trans-polyprenyl)phenol 6-hydroxylase (prephenate) UbiV: BG910_04570.
(9) 3-Demethylubiquinol <=> Ubiquinol. S-Adenosyl-L-methionine + 3-Demethylubiquinol <=> S-Adenosyl-L-homocysteine + Ubiquinol (R12657, EC 2.1.1.64). Catalysed by 2-polyprenyl-6-hydroxyphenyl methylase / 3-demethylubiquinone-9 3-methyltransferase: BG910_03890.

## Reaction sequence 16 (genes listed for only part of it)
(1) Ammonia <=> L-Glutamine. ATP + L-Glutamate + Ammonia <=> ADP + Orthophosphate + L-Glutamine (R00253, EC 6.3.1.2). Catalysed by glutamine synthetase: glnA (BG910_08705).
(2) L-Glutamine <=> Carbamoyl phosphate. 2 ATP + L-Glutamine + HCO3- + H2O <=> 2 ADP + Orthophosphate + L-Glutamate + Carbamoyl phosphate (R00575, EC 6.3.5.5). Catalysed by carbamoyl-phosphate synthase large subunit: BG910_03055, carB (BG910_08010); carbamoyl-phosphate synthase small subunit: BG910_07995.
(3) Carbamoyl phosphate <=> L-Citrulline. Carbamoyl phosphate + L-Ornithine <=> Orthophosphate + L-Citrulline (R01398, EC 2.1.3.3). Catalysed by ornithine carbamoyltransferase: BG910_01010.
(4) L-Citrulline <=> N-(L-Arginino)succinate. ATP + L-Citrulline + L-Aspartate <=> AMP + Diphosphate + N-(L-Arginino)succinate (R01954, EC 6.3.4.5). Catalysed by argininosuccinate synthase: BG910_06940.
(5) N-(L-Arginino)succinate <=> L-Arginine. N-(L-Arginino)succinate <=> Fumarate + L-Arginine (R01086, EC 4.3.2.1). Catalysed by argininosuccinate lyase: argH (BG910_02390).
(6) L-Arginine <=> CO2 + Ammonia. Reaction R13308. No gene is listed for this step.

## Reaction sequence 17 (genes listed for only part of it)
(1) L-Valine <=> 3-Methyl-2-oxobutanoic acid. Reaction R01214 (BG910_08135), as in step 5 of reaction sequence 1.
(2) 3-Methyl-2-oxobutanoic acid <=> 2-Dehydropantoate. 5,10-Methylenetetrahydrofolate + 3-Methyl-2-oxobutanoic acid + H2O <=> Tetrahydrofolate + 2-Dehydropantoate (R01226, EC 2.1.2.11). Catalysed by 3-methyl-2-oxobutanoate hydroxymethyltransferase: panB (BG910_02360).
(3) 2-Dehydropantoate <=> (R)-Pantoate. Reaction R02472. No gene is listed for this step.
(4) New starting compound: L-Aspartate <=> beta-Alanine. L-Aspartate <=> beta-Alanine + CO2 (R00489, EC 4.1.1.11). Catalysed by aspartate 1-decarboxylase: BG910_00215.
(5) (R)-Pantoate + beta-Alanine <=> Pantothenate. ATP + (R)-Pantoate + beta-Alanine <=> AMP + Diphosphate + Pantothenate (R02473, EC 6.3.2.1). Catalysed by pantoate--beta-alanine ligase: BG910_02320.

## Reaction sequence 18 (genes listed for only part of it)
(1) Dimethylallyl diphosphate + Isopentenyl diphosphate <=> Geranyl diphosphate. Dimethylallyl diphosphate + Isopentenyl diphosphate <=> Diphosphate + Geranyl diphosphate (R01658, EC 2.5.1.1). Catalysed by farnesyl diphosphate synthase: BG910_06135.
(2) Geranyl diphosphate + Isopentenyl diphosphate <=> trans,trans-Farnesyl diphosphate. Geranyl diphosphate + Isopentenyl diphosphate <=> Diphosphate + trans,trans-Farnesyl diphosphate (R02003, EC 2.5.1.10). Catalysed by farnesyl diphosphate synthase: BG910_06135.
(3) trans,trans-Farnesyl diphosphate + Isopentenyl diphosphate <=> Geranylgeranyl diphosphate. Reaction R02061. No gene is listed for this step.

## Further reactions
Geranylgeranyl diphosphate <=> Prephytoene diphosphate. 2 Geranylgeranyl diphosphate <=> Diphosphate + Prephytoene diphosphate (R02065, EC 2.5.1.32). Catalysed by 15-cis-phytoene synthase: hpnD (BG910_02820).
Prephytoene diphosphate <=> 15-cis-Phytoene. Prephytoene diphosphate <=> Diphosphate + 15-cis-Phytoene (R04218, EC 2.5.1.32). Catalysed by 15-cis-phytoene synthase: hpnD.
trans-Anhydromevalonate 5-phosphate <=> Isopentenyl phosphate. trans-Anhydromevalonate 5-phosphate <=> Isopentenyl phosphate + CO2 (R12895, EC 4.1.1.126). Catalysed by flavin prenyltransferase: BG910_03430.
(5S,6S)-6-Amino-5-hydroxycyclohexa-1,3-diene-1-carboxylate <=> (1R,6S)-6-Amino-5-oxocyclohex-2-ene-1-carboxylate (R09707, EC 5.3.3.17). Catalysed by trans-2,3-dihydro-3-hydroxyanthranilate isomerase: BG910_10480.
2-Phosphoglycolate <=> Glycolate. 2-Phosphoglycolate + H2O <=> Glycolate + Orthophosphate (R01334, EC 3.1.3.18). Catalysed by phosphoglycolate phosphatase: BG910_00200, BG910_06355.
Hydrogen peroxide <=> Oxygen. 2 Hydrogen peroxide <=> Oxygen + 2 H2O (R00009, EC 1.11.1.6). Catalysed by catalase: BG910_04170.
Glycine <=> L-Serine. 5,10-Methylenetetrahydrofolate + Glycine + H2O <=> Tetrahydrofolate + L-Serine (R00945, EC 2.1.2.1). Catalysed by glycine hydroxymethyltransferase: glyA (BG910_11500).
Hydroxypyruvate <=> D-Glycerate. D-Glycerate + NAD+ <=> Hydroxypyruvate + NADH + H+ (R01388, EC 1.1.1.29). Catalysed by glycerate dehydrogenase: BG910_05800.
Glycine <=> Ammonia. Glycine + Tetrahydrofolate + NAD+ <=> 5,10-Methylenetetrahydrofolate + Ammonia + CO2 + NADH + H+ (R01221, EC 1.4.1.27). Catalysed by dihydrolipoyl dehydrogenase: lpdA (BG910_00800), lpdA (BG910_01920), BG910_02190; glycine cleavage system H protein: gcvH (BG910_09110).
1,4-Dihydroxy-2-naphthoate + all-trans-Polyprenyl diphosphate <=> Demethylmenaquinol. all-trans-Polyprenyl diphosphate + 1,4-Dihydroxy-2-naphthoate <=> Demethylmenaquinol + Diphosphate + CO2 (R10757, EC 2.5.1.74). Catalysed by 1,4-dihydroxy-2-naphthoate polyprenyltransferase: menA (BG910_06780).
Demethylmenaquinol <=> Menaquinol. Demethylmenaquinol + S-Adenosyl-L-methionine <=> Menaquinol + S-Adenosyl-L-homocysteine (R09736, EC 2.1.1.163). Catalysed by demethylmenaquinone methyltransferase / 2-methoxy-6-polyprenyl-1,4-benzoquinol methylase: BG910_00720.
D-Mannose 6-phosphate <=> D-Mannose 1-phosphate (R01818, EC 5.4.2.8). Catalysed by phosphomannomutase / phosphoglucomutase: BG910_02290.

Name of this pathway: Biosynthesis of secondary metabolites - Neisseria chenwenguii
KEGG pathway nei01110
Class: Pathway map
